One subsystem of SRR9220790.asm1 (Gibbons-Lab/2021_microbiome_course_data), a genome-scale metabolic model of an organism or community that the file does not name: 17 reactions and 14 genes.
The model file names no subsystems; reactions are grouped by the subsystem or pathway that their identifiers have in BiGG, VMH, KEGG or MetaCyc, so a group may be only a fragment of its pathway.

1. Aldehyde dehydrogenase  propanal  NAD
   H2O + NAD+ + Propanal => 2 H+ + NADH + Propionate (n-C3:0)  (cytosol)
   Genes: k141_241_51

2. Aldehyde dehydrogenase  aminoacetaldehyde  NAD
   Aminoacetaldehyde C2H5NO + H2O + NAD+ => Glycine + 2 H+ + NADH  (cytosol)
   Genes: k141_241_51

3. Aldehyde dehydrogenase  pentanal  NAD, EC 1.2.1.19, 1.2.1.24, 1.2.1.3
   H2O + NAD+ + Pentanal => 2 H+ + NADH + Pentanoate  (cytosol)
   Genes: k141_241_51

4. Aldehyde dehydrogenase  hexanal  NAD, EC 1.2.1.3, 1.2.1.36, 1.2.1.48, 1.2.1.5
   H2O + Hexanal + NAD+ => 2 H+ + Hexanoate (n-C6:0) + NADH  (cytosol)
   Genes: k141_241_51

5. Arabinose reductase, EC 1.1.1.2, 1.1.1.21
   L-Arabinose + H+ + NADPH <=> L Arabinitol + NADP+  (cytosol)
   Genes: k141_122_24

6. Beta glucosidase  cellobiose, EC 3.2.1.21, 3.2.1.74
   Cellobiose + H2O => 2 D-Glucose  (extracellular space)
   Genes: k141_116_24 or k141_69_56

7. Beta glucosidase  methyl alpha D glucoside, EC 3.2.1.21
   H2O + Alpha Methyl D glucoside => D-Glucose + Methanol  (extracellular space)
   Genes: k141_69_56

8. Beta glucosidase, EC 3.2.1.21
   H2O + Beta Methylglucoside => D-Glucose + Methanol  (extracellular space)
   Genes: k141_69_56

9. Galactarate dehydratase, EC 4.2.1.42
   D Galactarate => 5 Dehydro 4 deoxy D glucarate + H2O  (cytosol)
   Genes: k141_74_30

10. 5 dehydro 4 deoxyglucarate aldolase, EC 4.1.2.20
   5 Dehydro 4 deoxy D glucarate => 2 Hydroxy 3 oxopropanoate + Pyruvate  (cytosol)

11. 2 hydroxy 3 oxopropionate reductase  NAD, EC 1.1.1.60
   (R)-Glycerate + NAD+ <=> 2 Hydroxy 3 oxopropanoate + H+ + NADH  (cytosol)
   Genes: k141_74_27

12. Glucarate dehydratase, EC 4.2.1.40
   D-Glucarate => 5 Dehydro 4 deoxy D glucarate + H2O  (cytosol)
   Genes: k141_240_89

13. Glyoxalate carboligase, EC 4.1.1.47
   2 Glyoxylate + H+ => 2 Hydroxy 3 oxopropanoate + CO2  (cytosol)
   Genes: k141_212_5

14. Inositol catabolic reactions  lumped
   2-Inosose + ATP => ADP + Dihydroxyacetone phosphate + 2 H+ + Malonate semialdehyde  (cytosol)
   Genes: k141_74_41

15. B phosphoglucomutase, EC 5.4.2.6
   Beta D glucose 6 phosphate <=> Beta D Glucose 1 phosphate  (cytosol)
   Genes: k141_163_42 or k141_241_63

16. Salicin 6 phosphate glucohydrolase, EC 3.2.1.86
   H2O + Salicin 6-phosphate => 2 Hydroxymethyl phenol + D-Glucose 6-phosphate  (cytosol)
   Genes: k141_104_43 or k141_109_24 or k141_116_24 or (k141_104_43 and k141_116_24)

17. Tartrate decarboxylase, EC 4.1.1.73
   H+ + L-tartrate => CO2 + (R)-Glycerate  (cytosol)
   Genes: k141_104_108

Genes: k141_241_51, k141_122_24, k141_116_24, k141_69_56, k141_74_30, k141_240_89, k141_212_5, k141_74_27, k141_74_41, k141_163_42, k141_241_63, k141_104_43, k141_109_24, k141_104_108

Subsystem: Carbohydrates and related molecules